One subsystem of AGORA2 Enterococcus faecium S658 3, a genome-scale metabolic model of Enterococcus faecium S658 3, version 2.01: 9 reactions and 9 genes.

- D-Fructose 1-phosphate <-> Dihydroxyacetone phosphate + D-Glyceraldehyde in the cytosol. D-Fructose 1-Phosphate D-Glyceraldehyde-3-Phosphate-Lyase (EC 4.1.2.13), encoded by SIS_RS04820 or SIS_RS11630.
- ATP + D-Mannose -> ADP + H+ + D-Mannose 6-phosphate in the cytosol. Hexokinase (D-Mannose:ATP) (EC 2.7.1.1, 2.7.1.7), no gene assigned.
- D-Mannose 6-phosphate <-> D-Fructose 6-phosphate in the cytosol. Mannose-6-Phosphate Isomerase (EC 5.3.1.8), encoded by SIS_RS15280 or SIS_RS13335.
- D-Fructose 6-phosphate + phosphate -> Acetyl phosphate + D-Erythrose 4-phosphate + H2O in the cytosol. D-Fructose-6-phosphate D-erythrose-4-phosphate-lyase (EC 4.1.2.22), encoded by SIS_RS08395.
- D-Mannitol 1-phosphate + NAD+ <-> D-Fructose 6-phosphate + H+ + NADH in the cytosol. mannitol-1-phosphate 5-dehydrogenase (EC 1.1.1.17), encoded by SIS_RS13295.
- NAD+ + D-Sorbitol 6-phosphate <-> D-Fructose 6-phosphate + H+ + NADH in the cytosol. sorbitol-6-phosphate dehydrogenase (EC 1.1.1.140), encoded by SIS_RS09100.
- D-Mannose 1-phosphate <-> D-Mannose 6-phosphate in the cytosol. Phosphomannomutase (EC 5.4.2.8), encoded by SIS_RS05505.
- ATP + D-Fructose -> ADP + D-Fructose 6-phosphate + H+ in the cytosol. Hexokinase (D-Fructose:ATP) (EC 2.7.1.1, 2.7.1.4), no gene assigned.
- H2O + mannotriose (beta-1,4) <-> D-Galactose + Melibiose in the cytosol. Alpha-galactosidase (EC 3.2.1.22), encoded by SIS_RS08720.

Subsystem: Fructose and mannose metabolism